One subsystem of AGORA2 Streptococcus agalactiae BSU248, a genome-scale metabolic model of Streptococcus agalactiae BSU248, version 2.01: 6 reactions and 6 genes.

- 5-hydroxy-L-tryptophan + H+ => CO2 + Serotonin in the cytosol. 5-Hydroxy-L-Tryptophan Decarboxy-Lyase (EC 4.1.1.28), encoded by SAG0095_RS115550 or WP_000019267.1.
- 5-hydroxykynurenine + H+ => 5-Hydroxykynurenamine + CO2 in the cytosol. 5-Hydroxykynurenamine Decarboxy-Lyase (EC 4.1.1.28), encoded by WP_000019267.1 or SAG0095_RS115550.
- 2 Acetyl-CoA <=> Acetoacetyl-CoA + CoA in the cytosol. Acetyl Coenzyme A C-Acetyltransferase (EC 2.3.1.9), encoded by SAG0095_RS118455 or (SAG0095_RS118455 or WP_000796097.1).
- 5-(beta-Formylethyl)-4,6-dihydroxypicolinate + H2O + NADP+ <=> 5-(beta-Carboxyethyl)-4,6-dihydroxypicolinate + 2 H+ + NADPH in the cytosol. 5-(2-Formylethyl)-4,6-dihydroxypicolinate: NADP+ Oxidoreductase, encoded by WP_000542450.1 or SAG0095_RS111390.
- 5-(beta-Formylethyl)-4,6-dihydroxypicolinate + H2O + NAD+ <=> 5-(beta-Carboxyethyl)-4,6-dihydroxypicolinate + 2 H+ + NADH in the cytosol. 5-(2-Formylethyl)-4,6-dihydroxypicolinate: NAD+ Oxidoreductase, encoded by SAG0095_RS111390 or WP_000542450.1.
- H+ + L-tryptophan => CO2 + Tryptamine in the cytosol. L-Tryptophan Decarboxy-Lyase (EC 4.1.1.28), encoded by WP_000019267.1 or SAG0095_RS115550.

Subsystem: Tryptophan metabolism